AGORA2 Streptococcus agalactiae BSU253: Nucleotide salvage pathway
Organism: Streptococcus agalactiae BSU253
4 reactions and 8 genes.

1. Adenine Phosphoribosyltransferase (ADPT), EC 2.4.2.7, 2.4.2.8
   Adenine + 5-Phospho-alpha-D-ribose 1-diphosphate => AMP + Diphosphate  (cytosol)
   Genes: QOR44_RS06015 [WP_000365343.1] or SAG0098_RS115160
   Rhea 16612; KEGG R00190; MetaNetX MNXR95482

2. Guanine Phosphoribosyltransferase (GUAPRT), EC 2.4.2.22, 2.4.2.7, 2.4.2.8
   Guanine + 5-Phospho-alpha-D-ribose 1-diphosphate => GMP + Diphosphate  (cytosol)
   Genes: hpt [WP_000892188.1] or SAG0098_RS118145
   Rhea 25427; KEGG R01229; MetaNetX MNXR100409

3. Hypoxanthine Phosphoribosyltransferase (Hypoxanthine) (HXPRT), EC 2.4.2.8
   Hypoxanthine + 5-Phospho-alpha-D-ribose 1-diphosphate => IMP + Diphosphate  (cytosol)
   Genes: hpt [WP_000892188.1] or SAG0098_RS118145
   Rhea 17976; KEGG R01132; MetaNetX MNXR100752

4. uracil phosphoribosyltransferase (UPPRT), EC 2.4.2.9
   5-Phospho-alpha-D-ribose 1-diphosphate + uracil => Diphosphate + UMP  (cytosol)
   Genes: SAG0098_RS118975 and (upp [WP_000514490.1] or SAG0098_RS110625 or WP_000155910.1 or SAG0098_RS118975)
   KEGG R00966; MetaNetX MNXR105142

Genes: QOR44_RS06015, SAG0098_RS115160, hpt, SAG0098_RS118145, SAG0098_RS118975, upp, SAG0098_RS110625, WP_000155910.1